Mycoplasmoidaceae_MAG_01__testmultiplegenomes_RAST_fbamodel_SEED_model (TheMEMOLab/SalmonMicrobialGenomeAtlas_SMGA): Glutathione metabolism
Organism: an organism or community that the file does not name
3 reactions and 5 genes.
The model file names no subsystems; reactions are grouped by the subsystem or pathway that their identifiers have in BiGG, VMH, KEGG or MetaCyc, so a group may be only a fragment of its pathway.

1. L cysteinylglycine dipeptidase, EC 3.4.11.1, 3.4.11.2, 3.4.11.23
   H2O + Cys-Gly ⇌ Glycine + L-Cysteine  (cytosol_0)
   Genes: Mycoplasmoidaceae_MAG_01__testmultiplegenomes.RAST.CDS.309 or Mycoplasmoidaceae_MAG_01__testmultiplegenomes.RAST.CDS.187 or (Mycoplasmoidaceae_MAG_01__testmultiplegenomes.RAST.CDS.112 or Mycoplasmoidaceae_MAG_01__testmultiplegenomes.RAST.CDS.111)

2. glutathione gamma glutamylaminopeptidase, EC 2.3.2.2, 3.4.19.13
   L-Glutamate + Cys-Gly → GSH + H2O  (cytosol_0)
   Genes: unknown gene

3. Glutathione:hydrogen-peroxide oxidoreductase, EC 1.11.1.9
   H2O2 + 2 GSH → 2 H2O + Oxidized glutathione  (cytosol_0)
   Genes: Mycoplasmoidaceae_MAG_01__testmultiplegenomes.RAST.CDS.1067

Genes: Mycoplasmoidaceae_MAG_01__testmultiplegenomes.RAST.CDS.309, Mycoplasmoidaceae_MAG_01__testmultiplegenomes.RAST.CDS.187, Mycoplasmoidaceae_MAG_01__testmultiplegenomes.RAST.CDS.112, Mycoplasmoidaceae_MAG_01__testmultiplegenomes.RAST.CDS.111, Mycoplasmoidaceae_MAG_01__testmultiplegenomes.RAST.CDS.1067